GCF_964246095.1 (pascalaldo/bigg_models_data): Glycine and Serine Metabolism
Organism: an organism or community that the file does not name
14 reactions and 18 genes.
The model file names no subsystems; reactions are grouped by the subsystem or pathway that their identifiers have in BiGG, VMH, KEGG or MetaCyc, so a group may be only a fragment of its pathway.

reaction | equation | compartment | EC | gene rule | PMID
4-hydroxy-L-threonine aldolase | 4-Hydroxy-L-threonine <=> Glycolaldehyde + Glycine | cytosol | - | - | -
Glycine hydroxymethyltransferase, reversible | L-Serine + 5,6,7,8-Tetrahydrofolate <=> Glycine + H2O + 5,10-Methylenetetrahydrofolate | cytosol | 2.1.2.1 | CLOINNGCF_964246095_07305 | -
Glycine C-acetyltransferase | Acetyl-CoA + Glycine <=> L-2-Amino-3-oxobutanoate + CoA | cytosol | 2.3.1.29, 2.3.1.37 | - | -
(S)-alpha-hydroxyglutarate dehydrogenase | (S)-2-Hydroxyglutarate + NAD+ <=> 2-Oxoglutarate + H+ + NADH | cytosol | 1.1.1.272, 1.1.1.399 | CLOINNGCF_964246095_06685 | -
D-serine dehydrogenase | NADP+ + D-Serine <=> 2-Aminomalonate semialdehyde + H+ + NADPH | cytosol | - | CLOINNGCF_964246095_20230 | -
L-serine dehydrogenase | NADP+ + L-Serine <=> 2-Aminomalonate semialdehyde + H+ + NADPH | cytosol | 1.1.1.276 | CLOINNGCF_964246095_20230 | -
Glycerate kinase | ATP + (R)-Glycerate => D-Glycerate 2-phosphate + ADP + H+ | cytosol | 2.7.1.165, 2.7.1.31 | CLOINNGCF_964246095_14170 | -
Homoserine dehydrogenase  NADH   irreversible | L-Aspartate 4-semialdehyde + H+ + NADH => L-Homoserine + NAD+ | cytosol | 1.1.1.3 | CLOINNGCF_964246095_08640 | -
Phosphoglycerate dehydrogenase | 3-Phospho-D-glycerate + NAD+ => 3-Phosphohydroxypyruvate + H+ + NADH | cytosol | 1.1.1.95 | CLOINNGCF_964246095_04245 or CLOINNGCF_964246095_06860 or CLOINNGCF_964246095_11470 or CLOINNGCF_964246095_20130 or CLOINNGCF_964246095_20405 or (CLOINNGCF_964246095_11470 and CLOINNGCF_964246095_17885) | -
Phosphoserine transaminase | 3-Phosphohydroxypyruvate + L-Glutamate => 2-Oxoglutarate + O-Phospho-L-serine | cytosol | 2.6.1.52 | CLOINNGCF_964246095_04250 | -
Phosphoserine phosphatase (L-serine) | H2O + O-Phospho-L-serine => Phosphate + L-Serine | cytosol | 3.1.3.3 | CLOINNGCF_964246095_13590 or CLOINNGCF_964246095_17375 | -
L-serine deaminase | L-Serine => Ammonium + Pyruvate | cytosol | 4.3.1.15, 4.3.1.17, 4.3.1.19 | CLOINNGCF_964246095_02355 or CLOINNGCF_964246095_13060 or CLOINNGCF_964246095_19305 | -
Sarcosine oxidase | H2O + O2 + Sarcosine => Formaldehyde + Glycine + Hydrogen peroxide | cytosol | 1.5.3.1 | - | -
L-threonine dehydrogenase | NAD+ + L-Threonine => L-2-Amino-3-oxobutanoate + H+ + NADH | cytosol | 1.1.1.103 | CLOINNGCF_964246095_08090 | -